filtered-Reactions.tbl (DriesClose/Validation-PaRMMoSaHN): L-lysine biosynthesis II
Organism: an organism or community that the file does not name
7 reactions and 7 genes.

- ATP + L-Aspartate ⇌ ADP + 4-Phospho-L-aspartate in the cytosol. ATP:L-aspartate 4-phosphotransferase (EC 2.7.2.4), encoded by NOEMGP_10365.
- Phosphate + NADP + L-Aspartate4-semialdehyde ⇌ H+ + NADPH + 4-Phospho-L-aspartate in the cytosol. L-Aspartate-4-semialdehyde:NADP+ oxidoreductase (phosphorylating) (EC 1.2.1.11), encoded by NOEMGP_01445.
- Pyruvate + L-Aspartate4-semialdehyde → H+ + H2O + (2S,4S)-4-Hydroxy-2,3,4,5-tetrahydrodipicolinate in the cytosol. L-Aspartate-4-semialdehyde hydro-lyase (adding pyruvate and cyclizing) (EC 4.3.3.7, 4.2.1.52), encoded by NOEMGP_04640.
- H+ + NADH + (2S,4S)-4-Hydroxy-2,3,4,5-tetrahydrodipicolinate → H2O + NAD + tetrahydrodipicolinate in the cytosol. 2,3,4,5-Tetrahydrodipicolinate:NAD+ oxidoreductase (EC 1.17.1.8, 1.3.1.26), encoded by NOEMGP_04635.
- H+ + NADPH + (2S,4S)-4-Hydroxy-2,3,4,5-tetrahydrodipicolinate → H2O + NADP + tetrahydrodipicolinate in the cytosol. 2,3,4,5-Tetrahydrodipicolinate:NADP+ oxidoreductase (EC 1.17.1.8, 1.3.1.26), encoded by NOEMGP_04635.
- H2O + N-acetyl-LL-2,6-diaminopimelate → Acetate + LL-2,6-Diaminopimelate in the cytosol. N6-Acetyl-LL-2,6-diaminoheptanedioate amidohydrolase (EC 3.5.1.47, 3.1.1.62), encoded by NOEMGP_17185.
- LL-2,6-Diaminopimelate ⇌ meso-2,6-Diaminopimelate in the cytosol. LL-2,6-Diaminoheptanedioate 2-epimerase (EC 5.1.1.7), encoded by NOEMGP_09090 or NOEMGP_18755.

Genes: NOEMGP_10365, NOEMGP_01445, NOEMGP_04640, NOEMGP_17185, NOEMGP_09090, NOEMGP_18755, NOEMGP_04635